One subsystem of 2420310.3 (emmamglass/Bacterial_Pathogens_GENRE_Database), a genome-scale metabolic model of Streptococcus sp. FDAARGOS_522: 16 reactions and 23 genes.
The model file names no subsystems; reactions are grouped by the subsystem or pathway that their identifiers have in BiGG, VMH, KEGG or MetaCyc, so a group may be only a fragment of its pathway.
Identifiers like ndp:E2C04_14660 are KEGG genes, often of other species, which seem to stand in for this genome's matching genes.

1. Urea-1-carboxylate amidohydrolase, EC 3.5.1.54
   Allophanate + H2O + 3 H+ → 2 CO2 + 2 NH3  (cytosol)
   Genes: ndp:E2C04_14660

2. Acetyl-Coa:Putrescine N-Acetyltransferase, EC 2.3.1.57
   Putrescine + Acetyl-CoA → N-Acetylputrescine + CoA + H+  (cytosol)
   Genes: tje:TJEJU_1816 or fmg:HYN48_00045 or vsc:VSVS12_03417 or pms:KNP414_04298 or fpe:Ferpe_0689 or halj:G9465_20700

3. Carbamoyl-phosphate:L-ornithine carbamoyltransferase, EC 2.1.3.3
   Ornithine + Carbamoylphosphate → Citrulline + Phosphate + H+  (cytosol)
   Genes: sak:SAK_2065 or sak:SAK_2123 or csci:HDCHBGLK_00892

4. 4-Guanidinobutanamide amidohydrolase, EC 3.5.1.4
   4-Guanidinobutanamide + H2O → 4-Guanidinobutanoate + NH3  (cytosol)
   Genes: sag:SAG1611 or sagm:BSA_15530 or lagg:B0E33_10030

5. 4-(Glutamylamino)butanoate amidohydrolase, EC 3.5.1.94
   gamma-Glutamyl-GABA + H2O ⇌ GABA + L-Glutamate  (cytosol)
   Genes: kpv:KPNIH29_09480

6. ATP-L-glutamate 5-phosphotransferase, EC 2.7.2.11
   L-Glutamate + ATP ⇌ L-Glutamyl 5-phosphate + ADP  (cytosol)
   Genes: sag:SAG0283

7. Glutamate-5-Semialdehyde Dehydrogenase, Glyoxysome, EC 1.2.1.41
   NADPH + H+ + L-Glutamyl 5-phosphate → L-Glutamate5-semialdehyde + NADP + Phosphate  (cytosol)
   Genes: sag:SAG0284

8. Amino-Acid N-Acetyltransferase, EC 2.3.1.1
   Acetyl-CoA + L-Glutamate → N-Acetyl-L-glutamate + CoA + H+  (cytosol)
   Genes: aoi:AORI_2263

9. ARGININE-DEIMINASE-RXN, EC 3.5.3.6
   H2O + L-Arginine → NH3 + Citrulline  (cytosol)
   Genes: sagm:BSA_21750

10. Creatinine amidohydrolase, EC 3.5.2.10
   Creatinine + H2O ⇌ Creatine  (cytosol)
   Genes: crs:FQB35_12790

11. L-Ornithine Ammonia-Lyase (Cyclizing; L-Proline-Forming), EC 4.3.1.12
   Ornithine → L-Proline + NH3  (cytosol)
   Genes: car:cauri_1343

12. 1-pyrroline-5-carboxylate reductase, EC 1.5.1.2
   NADP + L-Proline ⇌ 1-Pyrroline-5-carboxylate + NADPH + 2 H+  (cytosol)
   Genes: fpla:A4U99_07255 or sag:SAG0173

13. 1-pyrroline-5-carboxylate reductase, EC 1.5.1.2
   NAD + L-Proline ⇌ NADH + 2 H+ + 1-Pyrroline-5-carboxylate  (cytosol)
   Genes: fpla:A4U99_07255 or sag:SAG0173

14. Proline Racemase, EC 5.1.1.4
   L-Proline → D-Proline  (cytosol)
   Genes: hdi:HDIA_0807

15. HPROa, EC 1.5.1.2
   trans-4-Hydroxy-L-proline + NAD ⇌ 3-Hydroxy-L-1-pyrroline-5-carboxylate + NADH + 2 H+  (cytosol)
   Genes: fpla:A4U99_07255 or sag:SAG0173

16. L-hydroxyproline dehydrogenase (NADP), EC 1.5.1.2
   NADP + trans-4-Hydroxy-L-proline ⇌ NADPH + 2 H+ + 3-Hydroxy-L-1-pyrroline-5-carboxylate  (cytosol)
   Genes: fpla:A4U99_07255 or sag:SAG0173

Subsystem: Arginine and proline metabolism